One subsystem of AGORA2 Enterobacter aerogenes FGI35, a genome-scale metabolic model of Enterobacter aerogenes FGI35, version 2.01: 7 reactions and 12 genes.

reaction | equation | compartment | EC | gene rule | PMID
Choline-TMA lyase | Choline -> Acetaldehyde + trimethylamine | cytosol | 4.3.99.4 | - | -
2,3-dihydroxybenzoate adenylate synthase | 2,3-Dihydroxybenzoate + ATP + proton -> (2,3-Dihydroxybenzoyl)adenylate + Diphosphate | cytosol | 2.7.7.58 | ENTAE_RS0118905 | -
Malonate decarboxylase | Malonate + proton -> Acetate + Carbon dioxide | cytosol | 4.1.1.89 | unknown gene and ENTAE_RS0114195 and unknown gene and ENTAE_RS0114190 and ENTAE_RS0114175 and ENTAE_RS0114185 and citX | -
NADPH protein-disulfide oxidoreductase | Nicotinamide adenine dinucleotide phosphate + Protein dithiol <-> proton + Nicotinamide adenine dinucleotide phosphate - reduced + Protein disulfide | cytosol | - | ENTAE_RS0123550 | -
Tricarballylate oxidase | Ubiquinone-8 + Tricarballylate -> cis-Aconitate + Ubiquinol-8 | cytosol | - | ENTAE_RS0118520 and ENTAE_RS0118515 | -
triphosphoribosyl-dephospho-CoA synthase | ATP + Dephospho-CoA + proton <-> Adenine + 2-(5-triphosphoribosyl)-3-dephospho-CoA | cytosol | - | upp or ENTAE_RS0107485 | -
Peptide-methionine thioredoxin-disulfide S-oxidoreductase | Water + Peptide-L-methionine + Oxidized thioredoxin <-> Peptide-L-methionine (R)-S-oxide + Reduced thioredoxin | cytosol | - | ENTAE_RS0110700 | -

Genes: ENTAE_RS0118905, ENTAE_RS0114195, ENTAE_RS0114190, ENTAE_RS0114175, ENTAE_RS0114185, citX, ENTAE_RS0123550, ENTAE_RS0118520, ENTAE_RS0118515, upp, ENTAE_RS0107485, ENTAE_RS0110700

Subsystem: Others